# Microbial metabolism in diverse environments - Diuraphis noxia (Russian wheat aphid)
KEGG pathway dnx01120
Organism: Diuraphis noxia (Russian wheat aphid) (Eukaryotes > Animals > Insects > other Insecta)
The steps and any description are KEGG's general ones. This genome's genes are matched to them by orthology.
Class: Pathway map

## Pentose phosphate pathway (Pentose phosphate cycle) (module M00004, complete in this genome)
(1) beta-D-Glucose 6-phosphate <=> D-Glucono-1,5-lactone 6-phosphate. beta-D-Glucose 6-phosphate + NADP+ <=> D-Glucono-1,5-lactone 6-phosphate + NADPH + H+ (R02736, EC 1.1.1.363, 1.1.1.49). Catalysed by glucose-6-phosphate 1-dehydrogenase: Zw (107172613). Alternatively: beta-D-Glucose 6-phosphate + NAD+ <=> D-Glucono-1,5-lactone 6-phosphate + NADH + H+ (R10907, EC 1.1.1.363). Catalysed by glucose-6-phosphate 1-dehydrogenase: Zw.
(2) D-Glucono-1,5-lactone 6-phosphate <=> 6-Phospho-D-gluconate. D-Glucono-1,5-lactone 6-phosphate + H2O <=> 6-Phospho-D-gluconate (R02035, EC 3.1.1.31). Catalysed by 6-phosphogluconolactonase: Pgls (107172510).
(3) 6-Phospho-D-gluconate <=> D-Ribulose 5-phosphate. 6-Phospho-D-gluconate + NADP+ <=> D-Ribulose 5-phosphate + CO2 + NADPH + H+ (R01528, EC 1.1.1.44). Catalysed by 6-phosphogluconate dehydrogenase: Pgd (107164684). Alternatively: 6-Phospho-D-gluconate + NAD+ <=> D-Ribulose 5-phosphate + CO2 + NADH + H+ (R10221, EC 1.1.1.343). Catalysed by 6-phosphogluconate dehydrogenase: Pgd.
(4) D-Ribulose 5-phosphate <=> D-Xylulose 5-phosphate (R01529, EC 5.1.3.1). Catalysed by ribulose-phosphate 3-epimerase: Rpe (107172346).
(5) From the product of step 3: D-Ribulose 5-phosphate <=> D-Ribose 5-phosphate. D-Ribose 5-phosphate <=> D-Ribulose 5-phosphate (R01056, EC 5.3.1.6). Catalysed by ribose 5-phosphate isomerase A: Rpi (107163460).
(6) D-Ribose 5-phosphate + D-Xylulose 5-phosphate <=> Sedoheptulose 7-phosphate + D-Glyceraldehyde 3-phosphate. Sedoheptulose 7-phosphate + D-Glyceraldehyde 3-phosphate <=> D-Ribose 5-phosphate + D-Xylulose 5-phosphate (R01641, EC 2.2.1.1). Catalysed by transketolase: 107168610.
(7) Sedoheptulose 7-phosphate + D-Glyceraldehyde 3-phosphate <=> D-Erythrose 4-phosphate + D-Fructose 6-phosphate (R08575, EC 2.2.1.2). Catalysed by transaldolase: Taldo (107163457).
(8) D-Erythrose 4-phosphate + D-Xylulose 5-phosphate <=> D-Fructose 6-phosphate + D-Glyceraldehyde 3-phosphate. D-Fructose 6-phosphate + D-Glyceraldehyde 3-phosphate <=> D-Erythrose 4-phosphate + D-Xylulose 5-phosphate (R01067, EC 2.2.1.1). Catalysed by transketolase: 107168610.
(9) D-Fructose 6-phosphate <=> alpha-D-Glucose 6-phosphate. alpha-D-Glucose 6-phosphate <=> D-Fructose 6-phosphate (R13199, EC 5.3.1.9). Catalysed by glucose-6-phosphate isomerase: Pgi (107165066).
(10) alpha-D-Glucose 6-phosphate <=> beta-D-Glucose 6-phosphate (R02739, EC 5.1.3.15, 5.3.1.9). Catalysed by glucose-6-phosphate 1-epimerase: 107162688; glucose-6-phosphate isomerase: Pgi.

## Reductive pentose phosphate cycle (Calvin cycle) (module M00165, partly present)
(1) CO2 + D-Ribulose 1,5-bisphosphate <=> 3-Phospho-D-glycerate. Reaction R00024. No gene is listed for this step.
(2) 3-Phospho-D-glycerate <=> 3-Phospho-D-glyceroyl phosphate. ATP + 3-Phospho-D-glycerate <=> ADP + 3-Phospho-D-glyceroyl phosphate (R01512, EC 2.7.2.3). Catalysed by phosphoglycerate kinase: Pgk (107173224).
(3) 3-Phospho-D-glyceroyl phosphate <=> D-Glyceraldehyde 3-phosphate. D-Glyceraldehyde 3-phosphate + Orthophosphate + NAD+ <=> 3-Phospho-D-glyceroyl phosphate + NADH + H+ (R01061, EC 1.2.1.12). Catalysed by glyceraldehyde 3-phosphate dehydrogenase (phosphorylating): 107165388, 107170170.
(4) D-Glyceraldehyde 3-phosphate <=> Glycerone phosphate (R01015, EC 5.3.1.1). Catalysed by triosephosphate isomerase (TIM): Tpi (107163069).
(5) D-Glyceraldehyde 3-phosphate + Glycerone phosphate <=> D-Fructose 1,6-bisphosphate. D-Fructose 1,6-bisphosphate <=> Glycerone phosphate + D-Glyceraldehyde 3-phosphate (R01068, EC 4.1.2.13). Catalysed by fructose-bisphosphate aldolase, class I: Ald1 (107165512).
(6) D-Fructose 1,6-bisphosphate <=> D-Fructose 6-phosphate. D-Fructose 1,6-bisphosphate + H2O <=> D-Fructose 6-phosphate + Orthophosphate (R00762, EC 3.1.3.11). Catalysed by fructose-1,6-bisphosphatase I: fbp (107163804).
(7) D-Fructose 6-phosphate + D-Glyceraldehyde 3-phosphate <=> D-Erythrose 4-phosphate + D-Xylulose 5-phosphate. Reaction R01067 (107168610), as in step 8 of module M00004.
(8) D-Erythrose 4-phosphate + Glycerone phosphate <=> Sedoheptulose 1,7-bisphosphate. Sedoheptulose 1,7-bisphosphate <=> Glycerone phosphate + D-Erythrose 4-phosphate (R01829, EC 4.1.2.13). Catalysed by fructose-bisphosphate aldolase, class I: Ald1.
(9) From the product of step 7: D-Erythrose 4-phosphate + D-Fructose 6-phosphate <=> Sedoheptulose 7-phosphate + D-Glyceraldehyde 3-phosphate. Reaction R08575 (Taldo), as in step 7 of module M00004.
(10) From the product of step 8: Sedoheptulose 1,7-bisphosphate <=> Sedoheptulose 7-phosphate. Reaction R01845. No gene is listed for this step.
(11) Sedoheptulose 7-phosphate + D-Glyceraldehyde 3-phosphate <=> D-Ribose 5-phosphate + D-Xylulose 5-phosphate. Reaction R01641 (107168610), as in step 6 of module M00004.
(12) D-Ribose 5-phosphate <=> D-Ribulose 5-phosphate. Reaction R01056 (Rpi), as in step 5 of module M00004.
(13) From the product of step 11: D-Xylulose 5-phosphate <=> D-Ribulose 5-phosphate. Reaction R01529 (Rpe), as in step 4 of module M00004.
(14) D-Ribulose 5-phosphate <=> D-Ribulose 1,5-bisphosphate. Reaction R01523. No gene is listed for this step.

## Further reactions
* Acetyl-CoA <=> Malonyl-CoA. ATP + Acetyl-CoA + HCO3- <=> ADP + Orthophosphate + Malonyl-CoA (R00742, EC 6.4.1.2). Catalysed by acetyl-CoA carboxylase / biotin carboxylase 1: ACC (107164892).
* 3-Hydroxypropionyl-CoA <=> Propenoyl-CoA. 3-Hydroxypropionyl-CoA <=> Propenoyl-CoA + H2O (R03045, EC 4.2.1.17). Catalysed by enoyl-CoA hydratase: 107167990; enoyl-CoA hydratase / long-chain 3-hydroxyacyl-CoA dehydrogenase: Mtpalpha (107168916).
* Succinate <=> Fumarate. Quinone + Succinate <=> Hydroquinone + Fumarate (R02164, EC 1.3.5.1). Catalysed by succinate dehydrogenase (ubiquinone) flavoprotein subunit: SdhA (107161701); succinate dehydrogenase (ubiquinone) iron-sulfur subunit: 107169875; succinate dehydrogenase (ubiquinone) cytochrome b560 subunit: 107164693; succinate dehydrogenase (ubiquinone) membrane anchor subunit: SdhD (107166097).
* Fumarate <=> (S)-Malate. (S)-Malate <=> Fumarate + H2O (R01082, EC 4.2.1.2). Catalysed by fumarate hydratase, class II: 107167370.
* Crotonoyl-CoA <=> (S)-3-Hydroxybutanoyl-CoA. (S)-3-Hydroxybutanoyl-CoA <=> Crotonoyl-CoA + H2O (R03026, EC 4.2.1.17). Catalysed by enoyl-CoA hydratase: 107167990; enoyl-CoA hydratase / long-chain 3-hydroxyacyl-CoA dehydrogenase: Mtpalpha.
* (S)-3-Hydroxybutanoyl-CoA <=> Acetoacetyl-CoA. (S)-3-Hydroxybutanoyl-CoA + NAD+ <=> Acetoacetyl-CoA + NADH + H+ (R01975, EC 1.1.1.35). Catalysed by 3-hydroxyacyl-CoA dehydrogenase: 107169133.
* Acetoacetyl-CoA <=> Acetyl-CoA. 2 Acetyl-CoA <=> CoA + Acetoacetyl-CoA (R00238, EC 2.3.1.9). Catalysed by acetyl-CoA C-acetyltransferase: Acat1 (107164291), Acat2 (107173595).
* Pyruvate <=> Oxaloacetate. ATP + Pyruvate + HCO3- <=> ADP + Orthophosphate + Oxaloacetate (R00344, EC 6.4.1.1). Catalysed by pyruvate carboxylase: PCB (107173894).
* Oxaloacetate <=> (S)-Malate. (S)-Malate + NAD+ <=> Oxaloacetate + NADH + H+ (R00342, EC 1.1.1.37). Catalysed by malate dehydrogenase: Mdh1 (107170335); malate dehydrogenase: Mdh2 (107161319).
* 2-Oxoglutarate <=> Isocitrate. Isocitrate + NADP+ <=> 2-Oxoglutarate + CO2 + NADPH + H+ (R00267, EC 1.1.1.42). Catalysed by isocitrate dehydrogenase: 107166349, Idh (107170921).
* Isocitrate <=> cis-Aconitate. Isocitrate <=> cis-Aconitate + H2O (R01900, EC 4.2.1.3). Catalysed by aconitate hydratase: 107161881, 107161934, 107169247.
* cis-Aconitate <=> Citrate. Citrate <=> cis-Aconitate + H2O (R01325, EC 4.2.1.3). Catalysed by aconitate hydratase: 107161881, 107161934, 107169247.
* Citrate <=> Acetyl-CoA. ATP + Citrate + CoA <=> ADP + Orthophosphate + Acetyl-CoA + Oxaloacetate (R00352, EC 2.3.3.8). Catalysed by ATP citrate (pro-S)-lyase: ATPCL (107173542).
* Oxaloacetate + Acetyl-CoA <=> Citrate. Citrate + CoA <=> Acetyl-CoA + H2O + Oxaloacetate (R00351, EC 2.3.3.1). Catalysed by citrate synthase: kdn (107163314).
* Isocitrate <=> Oxalosuccinate. Isocitrate + NADP+ <=> Oxalosuccinate + NADPH + H+ (R01899, EC 1.1.1.42). Catalysed by isocitrate dehydrogenase: 107166349, Idh.
* Oxalosuccinate <=> 2-Oxoglutarate. Oxalosuccinate <=> 2-Oxoglutarate + CO2 (R00268, EC 1.1.1.42). Catalysed by isocitrate dehydrogenase: 107166349, Idh.
* 2-Oxoglutarate <=> L-Glutamate. L-Glutamate + NADP+ + H2O <=> 2-Oxoglutarate + Ammonia + NADPH + H+ (R00248, EC 1.4.1.3). Catalysed by glutamate dehydrogenase (NAD(P)+): Gdh (107173382).
* Glutaryl-CoA <=> Crotonoyl-CoA. Glutaryl-CoA + Electron-transferring flavoprotein <=> Crotonoyl-CoA + Reduced electron-transferring flavoprotein + CO2 (R02488, EC 1.3.8.6). Catalysed by glutaryl-CoA dehydrogenase: 107163877.
* L-2-Aminoadipate <=> 2-Oxoadipate. L-2-Aminoadipate + 2-Oxoglutarate <=> 2-Oxoadipate + L-Glutamate (R01939, EC 2.6.1.39). Catalysed by kynurenine/2-aminoadipate aminotransferase: 107170518, 107171505.
* Glycine <=> L-Serine. 5,10-Methylenetetrahydrofolate + Glycine + H2O <=> Tetrahydrofolate + L-Serine (R00945, EC 2.1.2.1). Catalysed by glycine hydroxymethyltransferase: Shmt (107170139).
* Hydroxypyruvate <=> D-Glycerate. D-Glycerate + NAD+ <=> Hydroxypyruvate + NADH + H+ (R01388, EC 1.1.1.81). Catalysed by glyoxylate/hydroxypyruvate reductase: 107164480, 107164484.
* D-Glycerate <=> 2-Phospho-D-glycerate. D-Glycerate + ATP <=> 2-Phospho-D-glycerate + ADP (R08572, EC 2.7.1.165). Catalysed by glycerate 2-kinase: 107171079.
* 2-Phospho-D-glycerate <=> Phosphoenolpyruvate. 2-Phospho-D-glycerate <=> Phosphoenolpyruvate + H2O (R00658, EC 4.2.1.11). Catalysed by enolase 1/2/3: Eno (107168160).
* 5-Carboxy-2-pentenoyl-CoA <=> (3S)-3-Hydroxyadipyl-CoA. 5-Carboxy-2-pentenoyl-CoA + H2O <=> (3S)-3-Hydroxyadipyl-CoA (R06942, EC 4.2.1.17). Catalysed by enoyl-CoA hydratase: 107167990; enoyl-CoA hydratase / long-chain 3-hydroxyacyl-CoA dehydrogenase: Mtpalpha.
* (3S)-3-Hydroxyadipyl-CoA <=> 3-Oxoadipyl-CoA. (3S)-3-Hydroxyadipyl-CoA + NAD+ <=> 3-Oxoadipyl-CoA + NADH + H+ (R06941, EC 1.1.1.35). Catalysed by 3-hydroxyacyl-CoA dehydrogenase: 107169133.
* Oxaloacetate <=> L-Aspartate. L-Aspartate + 2-Oxoglutarate <=> Oxaloacetate + L-Glutamate (R00355, EC 2.6.1.1). Catalysed by aspartate aminotransferase, cytoplasmic: Got1 (107173437); aspartate aminotransferase, mitochondrial: Got2 (107162363).
* Pyruvate <=> L-Alanine. L-Alanine + 2-Oxoglutarate <=> Pyruvate + L-Glutamate (R00258, EC 2.6.1.2). Catalysed by alanine transaminase: 107166280.
* Acetate <=> Acetyl-CoA. ATP + Acetate + CoA <=> AMP + Diphosphate + Acetyl-CoA (R00235, EC 6.2.1.1). Catalysed by acetyl-CoA synthetase: AcCoAS (107172027).
* Formate + Tetrahydrofolate <=> 10-Formyltetrahydrofolate. Tetrahydrofolate + Formate + ATP <=> ADP + Orthophosphate + 10-Formyltetrahydrofolate (R00943, EC 6.3.4.3). Catalysed by methylenetetrahydrofolate dehydrogenase (NADP+) / methenyltetrahydrofolate cyclohydrolase / formyltetrahydrofolate synthetase: pug (107167392).
* 10-Formyltetrahydrofolate <=> 5,10-Methenyltetrahydrofolate. 5,10-Methenyltetrahydrofolate + H2O <=> 10-Formyltetrahydrofolate + H+ (R01655, EC 3.5.4.9). Catalysed by methylenetetrahydrofolate dehydrogenase (NADP+) / methenyltetrahydrofolate cyclohydrolase / formyltetrahydrofolate synthetase: pug.
* 5,10-Methenyltetrahydrofolate <=> 5,10-Methylenetetrahydrofolate. 5,10-Methylenetetrahydrofolate + NADP+ <=> 5,10-Methenyltetrahydrofolate + NADPH (R01220, EC 1.5.1.5). Catalysed by methylenetetrahydrofolate dehydrogenase (NADP+) / methenyltetrahydrofolate cyclohydrolase / formyltetrahydrofolate synthetase: pug.
* (2R)-3-Sulfolactate <=> 3-Sulfopyruvate. (2R)-3-Sulfolactate + NAD+ <=> 3-Sulfopyruvate + NADH + H+ (R07136, EC 1.1.1.37). Catalysed by malate dehydrogenase: Mdh1; malate dehydrogenase: Mdh2.
* 3-Oxopropanoate <=> Acetyl-CoA. 3-Oxopropanoate + CoA + NAD+ <=> Acetyl-CoA + CO2 + NADH + H+ (R00705, EC 1.2.1.18, 1.2.1.27). Catalysed by malonate-semialdehyde dehydrogenase (acetylating) / methylmalonate-semialdehyde dehydrogenase: 107171186.
* 3-Oxopropanoate <=> Acetyl-CoA. 3-Oxopropanoate + CoA + NADP+ <=> Acetyl-CoA + CO2 + NADPH + H+ (R00706, EC 1.2.1.18). Catalysed by malonate-semialdehyde dehydrogenase (acetylating) / methylmalonate-semialdehyde dehydrogenase: 107171186.
* D-Fructose 6-phosphate <=> D-Fructose 1,6-bisphosphate. ATP + D-Fructose 6-phosphate <=> ADP + D-Fructose 1,6-bisphosphate (R00756, EC 2.7.1.11). Catalysed by 6-phosphofructokinase 1: 107163857, Pfk (107171275).
* (S)-Malate <=> Pyruvate + CO2. (S)-Malate + NADP+ <=> Pyruvate + CO2 + NADPH + H+ (R00216, EC 1.1.1.40). Catalysed by malate dehydrogenase (oxaloacetate-decarboxylating)(NADP+): 107164557, Men (107164574).
* Sulfate <=> Adenylyl sulfate. ATP + Sulfate <=> Diphosphate + Adenylyl sulfate (R00529, EC 2.7.7.4). Catalysed by 3'-phosphoadenosine 5'-phosphosulfate synthase: Papss (107162772).
* Adenylyl sulfate <=> 3'-Phosphoadenylyl sulfate. ATP + Adenylyl sulfate <=> ADP + 3'-Phosphoadenylyl sulfate (R00509, EC 2.7.1.25). Catalysed by 3'-phosphoadenosine 5'-phosphosulfate synthase: Papss.
* Acetaldehyde <=> Acetate. Acetaldehyde + NAD+ + H2O <=> Acetate + NADH + H+ (R00710, EC 1.2.1.3). Catalysed by aldehyde dehydrogenase (NAD+): Aldh-III (107162929), 107163697, 107163716, Aldh (107167460); aldehyde dehydrogenase family 7 member A1: Aldh7A1 (107173527).
* Glycolate <=> Glyoxylate. Glycolate + NADP+ <=> Glyoxylate + NADPH + H+ (R00465, EC 1.1.1.79). Catalysed by glyoxylate/hydroxypyruvate reductase: 107164480, 107164484.
* Glycolate <=> Glyoxylate. Glycolate + Oxygen <=> Glyoxylate + Hydrogen peroxide (R00475, EC 1.1.3.15). Catalysed by (S)-2-hydroxy-acid oxidase: Hao (107162765).
* Succinate <=> Succinyl-CoA. ITP + Succinate + CoA <=> IDP + Orthophosphate + Succinyl-CoA (R00727, EC 6.2.1.4). Catalysed by succinyl-CoA synthetase alpha subunit: Scsalpha1 (107163012); succinyl-CoA synthetase beta subunit: ScsbetaG (107171712), ScsbetaA (107173923).
* Fumarate + Acetoacetate <=> 4-Fumarylacetoacetate. Acetoacetate + Fumarate <=> 4-Fumarylacetoacetate + H2O (R01364, EC 3.7.1.2). Catalysed by fumarylacetoacetase: Faa (107173462).
* Pyruvate <=> Phosphoenolpyruvate. ATP + Pyruvate <=> ADP + Phosphoenolpyruvate (R00200, EC 2.7.1.40). Catalysed by pyruvate kinase: 107162502, 107163458.
* Pyruvate <=> Acetyl-CoA. Pyruvate + CoA + NAD+ <=> Acetyl-CoA + CO2 + NADH + H+ (R00209, EC 1.2.1.104). Catalysed by pyruvate dehydrogenase E1 component subunit alpha: 107162157, 107162867; pyruvate dehydrogenase E1 component subunit beta: Pdhb (107166793); dihydrolipoyl dehydrogenase: 107173577; pyruvate dehydrogenase E2 component (dihydrolipoyllysine-residue acetyltransferase): 107161950, 107173473.
* Succinate semialdehyde <=> Succinate. Succinate semialdehyde + NAD+ + H2O <=> Succinate + NADH + H+ (R00713, EC 1.2.1.24). Catalysed by succinate-semialdehyde dehydrogenase: Ssadh (107173419).
* Oxaloacetate <=> Phosphoenolpyruvate. GTP + Oxaloacetate <=> GDP + Phosphoenolpyruvate + CO2 (R00431, EC 4.1.1.32). Catalysed by phosphoenolpyruvate carboxykinase (GTP): 107169431.
* Oxaloacetate <=> Phosphoenolpyruvate. ITP + Oxaloacetate <=> IDP + Phosphoenolpyruvate + CO2 (R00726, EC 4.1.1.32). Catalysed by phosphoenolpyruvate carboxykinase (GTP): 107169431.
* L-Glutamate <=> L-Glutamine. 2 L-Glutamate + NAD+ <=> L-Glutamine + 2-Oxoglutarate + NADH + H+ (R00093, EC 1.4.1.14). Catalysed by glutamate synthase (NADH): 107164646.
* L-Glutamate <=> 2-Oxoglutarate. L-Glutamate + NAD+ + H2O <=> 2-Oxoglutarate + Ammonia + NADH + H+ (R00243, EC 1.4.1.3). Catalysed by glutamate dehydrogenase (NAD(P)+): Gdh.
* 2-Oxoglutarate <=> Succinyl-CoA. 2-Oxoglutarate + CoA + NAD+ <=> Succinyl-CoA + CO2 + NADH + H+ (R08549, EC 1.2.1.105). Catalysed by 2-oxoglutarate dehydrogenase E1 component: Ogdh (107173786); dihydrolipoyl dehydrogenase: 107173577; 2-oxoglutarate dehydrogenase E2 component (dihydrolipoamide succinyltransferase): 107174014.
* L-Glutamate <=> 4-Aminobutanoate. L-Glutamate <=> 4-Aminobutanoate + CO2 (R00261, EC 4.1.1.15). Catalysed by glutamate decarboxylase: Gad1 (107167640).
* 4-Aminobutanoate <=> Succinate semialdehyde. 4-Aminobutanoate + 2-Oxoglutarate <=> Succinate semialdehyde + L-Glutamate (R01648, EC 2.6.1.19). Catalysed by 4-aminobutyrate aminotransferase / (S)-3-amino-2-methylpropionate transaminase: Gabat (107169673).
* L-Glutamate <=> L-Glutamyl-tRNA(Glu). tRNA(Glu) + L-Glutamate + ATP <=> L-Glutamyl-tRNA(Glu) + Diphosphate + AMP (R05578, EC 6.1.1.17). Catalysed by glutamyl-tRNA synthetase: 107164896, GluRS-m (107170309); bifunctional glutamyl/prolyl-tRNA synthetase: 107168838.
* 5-Aminolevulinate <=> Porphobilinogen. 2 5-Aminolevulinate <=> Porphobilinogen + 2 H2O (R00036, EC 4.2.1.24). Catalysed by porphobilinogen synthase: Pbgs (107162140).
* Porphobilinogen <=> Hydroxymethylbilane. 4 Porphobilinogen + H2O <=> Hydroxymethylbilane + 4 Ammonia (R00084, EC 2.5.1.61). Catalysed by hydroxymethylbilane synthase: Hmbs (107162674).
* Hydroxymethylbilane <=> Uroporphyrinogen III. Hydroxymethylbilane <=> Uroporphyrinogen III + H2O (R03165, EC 4.2.1.75). Catalysed by uroporphyrinogen-III synthase: 107174036.
* Isocitrate <=> 2-Oxoglutarate. Isocitrate + NAD+ <=> 2-Oxoglutarate + CO2 + NADH + H+ (R00709, EC 1.1.1.41). Catalysed by isocitrate dehydrogenase (NAD+): 107164422, 107168517, Idh3g (107168686), Idh3a (107170454).
* 3-Phospho-D-glycerate <=> 3-Phosphonooxypyruvate. 3-Phospho-D-glycerate + NAD+ <=> 3-Phosphonooxypyruvate + NADH + H+ (R01513, EC 1.1.1.95). Catalysed by D-3-phosphoglycerate dehydrogenase / 2-oxoglutarate reductase: 107167873.
* D-Ribose 5-phosphate <=> 5-Phospho-alpha-D-ribose 1-diphosphate. ATP + D-Ribose 5-phosphate <=> AMP + 5-Phospho-alpha-D-ribose 1-diphosphate (R01049, EC 2.7.6.1). Catalysed by ribose-phosphate pyrophosphokinase: Prps (107167693).
* L-2-Aminoadipate 6-semialdehyde <=> L-2-Aminoadipate. L-2-Aminoadipate 6-semialdehyde + NAD+ + H2O <=> L-2-Aminoadipate + NADH + H+ (R03102, EC 1.2.1.31). Catalysed by aldehyde dehydrogenase family 7 member A1: Aldh7A1.
* L-2-Aminoadipate 6-semialdehyde <=> L-2-Aminoadipate. L-2-Aminoadipate 6-semialdehyde + NADP+ + H2O <=> L-2-Aminoadipate + NADPH + H+ (R03103, EC 1.2.1.31). Catalysed by aldehyde dehydrogenase family 7 member A1: Aldh7A1.
* L-Serine <=> 5,10-Methylenetetrahydromethanopterin. L-Serine + 5,6,7,8-Tetrahydromethanopterin <=> 5,10-Methylenetetrahydromethanopterin + Glycine + H2O (R09099, EC 2.1.2.1). Catalysed by glycine hydroxymethyltransferase: Shmt.
* 2-Phospho-D-glycerate <=> 3-Phospho-D-glycerate (R01518, EC 5.4.2.11). Catalysed by 2,3-bisphosphoglycerate-dependent phosphoglycerate mutase: Pglym78 (107165116), 107166269, 107166796.
* alpha-D-Glucose 6-phosphate <=> beta-D-Fructose 6-phosphate (R02740, EC 5.3.1.9). Catalysed by glucose-6-phosphate isomerase: Pgi.
* S-(Hydroxymethyl)glutathione <=> S-Formylglutathione. S-(Hydroxymethyl)glutathione + NAD+ <=> S-Formylglutathione + NADH + H+ (R06983, EC 1.1.1.284). Catalysed by S-(hydroxymethyl)glutathione dehydrogenase / alcohol dehydrogenase: Fdh (107173845).
* Xanthine <=> Urate. Xanthine + NAD+ + H2O <=> Urate + NADH + H+ (R02103, EC 1.17.1.4). Catalysed by xanthine dehydrogenase/oxidase: ry (107172284).
* Ammonia <=> L-Glutamine. ATP + L-Glutamate + Ammonia <=> ADP + Orthophosphate + L-Glutamine (R00253, EC 6.3.1.2). Catalysed by glutamine synthetase: Gs2 (107162256).
* 3'-Phosphoadenylyl sulfate <=> Adenylyl sulfate. 3'-Phosphoadenylyl sulfate + H2O <=> Adenylyl sulfate + Orthophosphate (R00508, EC 3.1.3.7). Catalysed by 3'(2'), 5'-bisphosphate nucleotidase: 107168775; Golgi-resident PAP phosphatase: 107169414.
* Hydrogen sulfide <=> S-Sulfanylglutathione. Hydrogen sulfide + Glutathione + Quinone <=> S-Sulfanylglutathione + Hydroquinone (R11929, EC 1.8.5.8). Catalysed by eukaryotic sulfide quinone oxidoreductase: Sqor (107173529).
* S-Sulfanylglutathione <=> Sulfite. S-Sulfanylglutathione + Oxygen + H2O <=> Glutathione + Sulfite (R08678, EC 1.13.11.18). Catalysed by sulfur dioxygenase: 107163962.
* Methanethiol <=> Hydrogen sulfide. Methanethiol + Oxygen + H2O <=> Hydrogen sulfide + Formaldehyde + Hydrogen peroxide (R01851, EC 1.8.3.4). Catalysed by methanethiol oxidase: 107161814.
* D-Glucose 1-phosphate <=> UDP-glucose. UTP + D-Glucose 1-phosphate <=> Diphosphate + UDP-glucose (R00289, EC 2.7.7.9). Catalysed by UTP--glucose-1-phosphate uridylyltransferase: UGP (107167192).
* UDP-glucose <=> UDP-glucuronate. UDP-glucose + H2O + 2 NAD+ <=> UDP-glucuronate + 2 NADH + 2 H+ (R00286, EC 1.1.1.22). Catalysed by UDPglucose 6-dehydrogenase: sgl (107169346).
* O-Phospho-L-serine <=> L-Serine. O-Phospho-L-serine + H2O <=> L-Serine + Orthophosphate (R00582, EC 3.1.3.3). Catalysed by phosphoserine phosphatase: aay (107170167).
* Ethanol <=> Acetaldehyde. Ethanol + NADP+ <=> Acetaldehyde + NADPH + H+ (R00746, EC 1.1.1.2). Catalysed by alcohol dehydrogenase (NADP+): 107165643, 107165647.
* Ethanol <=> Acetaldehyde. Ethanol + NAD+ <=> Acetaldehyde + NADH + H+ (R00754, EC 1.1.1.1). Catalysed by S-(hydroxymethyl)glutathione dehydrogenase / alcohol dehydrogenase: Fdh.
* D-Fructose 1-phosphate <=> Glycerone phosphate. D-Fructose 1-phosphate <=> Glycerone phosphate + D-Glyceraldehyde (R02568, EC 4.1.2.13). Catalysed by fructose-bisphosphate aldolase, class I: Ald1.
* alpha-D-Glucose <=> beta-D-Glucose (R01602, EC 5.1.3.3). Catalysed by aldose 1-epimerase: 107168807.
* D-Glucono-1,5-lactone <=> D-Gluconic acid. D-Glucono-1,5-lactone + H2O <=> D-Gluconic acid (R01519, EC 3.1.1.17). Catalysed by gluconolactonase: 107163158.
* beta-D-Glucose <=> beta-D-Glucose 6-phosphate. ATP + beta-D-Glucose <=> ADP + beta-D-Glucose 6-phosphate (R01600, EC 2.7.1.1). Catalysed by hexokinase: 107161915, 107166019, 107166736, 107169917.
* alpha-D-Glucose <=> alpha-D-Glucose 6-phosphate. ATP + alpha-D-Glucose <=> ADP + alpha-D-Glucose 6-phosphate (R01786, EC 2.7.1.1). Catalysed by hexokinase: 107161915, 107166019, 107166736, 107169917.
* D-Glucose 1-phosphate <=> alpha-D-Glucose 6-phosphate (R00959, EC 5.4.2.2). Catalysed by phosphoglucomutase: Pgm1 (107161565); phosphoglucomutase / phosphopentomutase: Pgm2a (107172981).
* Butanoyl-CoA <=> Crotonoyl-CoA. Butanoyl-CoA + FAD <=> FADH2 + Crotonoyl-CoA (R01175, EC 1.3.8.1). Catalysed by butyryl-CoA dehydrogenase: 107167049.
* Benzoyl phosphate <=> Benzoate. Benzoyl phosphate + H2O <=> Benzoate + Orthophosphate (R01421, EC 3.6.1.7). Catalysed by acylphosphatase: 107162650, 107169299.
* L-Threonine <=> Glycine. L-Threonine <=> Glycine + Acetaldehyde (R00751, EC 4.1.2.48). Catalysed by threonine aldolase: 107168323, 107168324.
* epsilon-Caprolactone <=> 6-Hydroxyhexanoic acid. epsilon-Caprolactone + H2O <=> 6-Hydroxyhexanoic acid (R03751, EC 3.1.1.17). Catalysed by gluconolactonase: 107163158.
* 6-Hydroxyhexanoic acid <=> Adipate semialdehyde. 6-Hydroxyhexanoic acid + NADP+ <=> Adipate semialdehyde + NADPH + H+ (R05231, EC 1.1.1.2). Catalysed by alcohol dehydrogenase (NADP+): 107165643, 107165647.
* 3-Hydroxy-3-(4-methylpent-3-en-1-yl)glutaryl-CoA <=> 7-Methyl-3-oxo-6-octenoyl-CoA. 3-Hydroxy-3-(4-methylpent-3-en-1-yl)glutaryl-CoA <=> 7-Methyl-3-oxo-6-octenoyl-CoA + Acetate (R08090, EC 4.1.3.4). Catalysed by hydroxymethylglutaryl-CoA lyase: Hmgcl (107166253).
* 3-Hydroxy-5-methylhex-4-enoyl-CoA <=> 5-Methyl-3-oxo-4-hexenoyl-CoA. 3-Hydroxy-5-methylhex-4-enoyl-CoA + NAD+ <=> 5-Methyl-3-oxo-4-hexenoyl-CoA + NADH + H+ (R08094, EC 1.1.1.35). Catalysed by 3-hydroxyacyl-CoA dehydrogenase: 107169133.
* O-Phospho-L-serine <=> 3-Phosphonooxypyruvate. O-Phospho-L-serine + 2-Oxoglutarate <=> 3-Phosphonooxypyruvate + L-Glutamate (R04173, EC 2.6.1.52). Catalysed by phosphoserine aminotransferase: 107162491.
* Chloroacetaldehyde <=> Chloroacetic acid. Chloroacetaldehyde + NAD+ + H2O <=> Chloroacetic acid + NADH + H+ (R05286, EC 1.2.1.3). Catalysed by aldehyde dehydrogenase (NAD+): Aldh-III, 107163697, 107163716, Aldh.
* trans-3-Chloro-2-propene-1-ol <=> trans-3-Chloroallyl aldehyde. trans-3-Chloro-2-propene-1-ol + NAD+ <=> trans-3-Chloroallyl aldehyde + NADH + H+ (R05233, EC 1.1.1.1). Catalysed by S-(hydroxymethyl)glutathione dehydrogenase / alcohol dehydrogenase: Fdh.
* trans-3-Chloroallyl aldehyde <=> trans-3-Chloroacrylic acid. trans-3-Chloroallyl aldehyde + H2O <=> trans-3-Chloroacrylic acid + 2 H+ (R05237, EC 1.2.1.3). Catalysed by aldehyde dehydrogenase (NAD+): Aldh-III, 107163697, 107163716, Aldh.
* cis-3-Chloro-2-propene-1-ol <=> cis-3-Chloroallyl aldehyde. cis-3-Chloro-2-propene-1-ol + NAD+ <=> cis-3-Chloroallyl aldehyde + NADH + H+ (R05234, EC 1.1.1.1). Catalysed by S-(hydroxymethyl)glutathione dehydrogenase / alcohol dehydrogenase: Fdh.
* cis-3-Chloroallyl aldehyde <=> cis-3-Chloroacrylic acid. cis-3-Chloroallyl aldehyde + H2O <=> cis-3-Chloroacrylic acid + 2 H+ (R05238, EC 1.2.1.3). Catalysed by aldehyde dehydrogenase (NAD+): Aldh-III, 107163697, 107163716, Aldh.
* 1-Hydroxymethylnaphthalene <=> 1-Naphthaldehyde. 1-Hydroxymethylnaphthalene + NAD+ <=> 1-Naphthaldehyde + NADH + H+ (R06917, EC 1.1.1.1). Catalysed by S-(hydroxymethyl)glutathione dehydrogenase / alcohol dehydrogenase: Fdh.
* (2-Naphthyl)methanol <=> 2-Naphthaldehyde. (2-Naphthyl)methanol + NAD+ <=> 2-Naphthaldehyde + NADH + H+ (R06927, EC 1.1.1.1). Catalysed by S-(hydroxymethyl)glutathione dehydrogenase / alcohol dehydrogenase: Fdh.

## Other genes on the map
* Amacr (107163423): alpha-methylacyl-CoA racemase [K01796; EC 5.1.99.4]

## Modules complete in this genome
* Pentose phosphate pathway (Pentose phosphate cycle) (M00004)
* Pentose phosphate pathway, oxidative phase, glucose-6P => ribulose-5P (M00006)
* Pentose phosphate pathway, non-oxidative phase, fructose-6P => ribose-5P (M00007)
